Tryptophan metabolism in Odoribacter splanchnicus
Subsystem of 28118.6 (emmamglass/PATHGENN), a genome-scale metabolic model of Odoribacter splanchnicus. It holds 5 reactions and 3 genes.
The model file names no subsystems; reactions are grouped by the subsystem or pathway that their identifiers have in BiGG, VMH, KEGG or MetaCyc, so a group may be only a fragment of its pathway.
Gene identifiers with a prefix, such as kgy:EHF36_12685, appear to be sequence matches in KEGG and can belong to other species.

reaction | equation | compartment | EC | gene rule | PMID
rxn34212_c: Arylformamidase | N-Formylkynurenine + H2O <=> L-Kynurenine + Formate + H+ | cytosol | 3.5.1.9 | kgy:EHF36_12685 | -
rxn03362_c: Aryl-formylamine amidohydrolase | 5-Hydroxy-N-formylkynurenine + H2O <=> 5-Hydroxykynurenine + Formate + H+ | cytosol | 3.5.1.9 | kgy:EHF36_12685 | -
rxn00729_c: N-Formylanthranilate amidohydrolase | Formylanthranilate + H2O <=> Formate + H+ + Anthranilate | cytosol | 3.5.1.9 | kgy:EHF36_12685 | -
rxn38702_c: Indole Acetamide Hydrolase | Indole-3-acetamide + H2O => Indoleacetate + NH3 | cytosol | 3.5.1.4 | lagg:B0E33_10030 | -
rxn00473_c: L-Tryptophan Indole-Lyase (Deaminating; Pyruvate-Forming) | L-Tryptophan + H2O <=> indol + NH3 + Pyruvate | cytosol | 4.1.99.1 | osp:Odosp_1832 | -

Genes: kgy:EHF36_12685, lagg:B0E33_10030, osp:Odosp_1832